One subsystem of B2M13 (sirno/niche_expansion_data), a genome-scale metabolic model of an organism or community that the file does not name: 50 reactions and 59 genes.
The model file names no subsystems; reactions are grouped by the subsystem or pathway that their identifiers have in BiGG, VMH, KEGG or MetaCyc, so a group may be only a fragment of its pathway.

reaction | equation | compartment | EC | gene rule | PMID
Arsenate reductase | Arsenate + 2 Reduced glutathione → Arsenite + Oxidized glutathione + H2O | cytosol | 1.20.4.1 | SEED_fig_6666666_289157_peg_2548 or SEED_fig_6666666_289157_peg_3010 | -
Calcium / sodium antiporter (1:1) | Calcium [cytosol] + Sodium [periplasm] ⇌ Sodium [cytosol] + Calcium [periplasm] | several | - | SEED_fig_6666666_289157_peg_109 | -
Chloride transport out via proton antiport (2:1) (periplasm) | H+ [cytosol] + 2 Chloride [periplasm] → 2 Chloride [cytosol] + H+ [periplasm] | several | - | SEED_fig_6666666_289157_peg_2779 | -
FMNH2-dependent monooxygenase (butanesulfonate) | Butanesulfonate + Reduced FMN + O2 → Butanal + FMN + H+ + H2O + Sulfite | cytosol | 1.14.14.5 | - | -
Iron (II) transport via ABC system (periplasm) | ATP [cytosol] + H2O [cytosol] + Fe2+ [periplasm] → ADP [cytosol] + Fe2+ [cytosol] + H+ [cytosol] + Phosphate [cytosol] | several | - | SEED_fig_6666666_289157_peg_822 | -
Iron (II) transport in via proton symport (periplasm) | Fe2+ [periplasm] + H+ [periplasm] → Fe2+ [cytosol] + H+ [cytosol] | several | - | SEED_fig_6666666_289157_peg_2156 | -
Iron (III) transport via ABC system (periplasm to cytoplasm) | ATP [cytosol] + H2O [cytosol] + Fe3+ [periplasm] → ADP [cytosol] + Fe3+ [cytosol] + H+ [cytosol] + Phosphate [cytosol] | several | 3.6.3.30 | (SEED_fig_6666666_289157_peg_110 and SEED_fig_6666666_289157_peg_2063) or (SEED_fig_6666666_289157_peg_110 and SEED_fig_6666666_289157_peg_2062 and SEED_fig_6666666_289157_peg_2063) | -
Iron transport from ferric-dicitrate via ABC system (periplasm) | ATP [cytosol] + H2O [cytosol] + Fe(III)dicitrate [periplasm] → ADP [cytosol] + 2 Citrate [cytosol] + Fe3+ [cytosol] + H+ [cytosol] + Phosphate [cytosol] | several | - | (SEED_fig_6666666_289157_peg_2186 and SEED_fig_6666666_289157_peg_2187 and SEED_fig_6666666_289157_peg_2188) or (SEED_fig_6666666_289157_peg_3078 and SEED_fig_6666666_289157_peg_3079 and SEED_fig_6666666_289157_peg_3080) or (SEED_fig_6666666_289157_peg_3077 and SEED_fig_6666666_289157_peg_3078 and SEED_fig_6666666_289157_peg_3079 and SEED_fig_6666666_289157_peg_3080) | -
Ferric-dicitrate transport via ABC system (periplasm) | ATP [cytosol] + H2O [cytosol] + Fe(III)hydroxamate [periplasm] → ADP [cytosol] + Fe(III)hydroxamate [cytosol] + H+ [cytosol] + Phosphate [cytosol] | several | - | (SEED_fig_6666666_289157_peg_2186 and SEED_fig_6666666_289157_peg_2188) or (SEED_fig_6666666_289157_peg_2186 and SEED_fig_6666666_289157_peg_2187 and SEED_fig_6666666_289157_peg_2188) | -
Fe(III)hydroxamate reductase | 2 Fe(III)hydroxamate + Reduced riboflavin → 2 Fe2+ + 2 Fe(III)hydoxamate, unloaded + 2 H+ + Riboflavin | cytosol | - | - | -
Fe(III)hydroxamate unloaded secretion | Fe(III)hydoxamate, unloaded [cytosol] + H+ [periplasm] → H+ [cytosol] + Fe(III)hydoxamate, unloaded [periplasm] | several | - | - | -
Fe(III)hydroxamate unloaded secretion (extracellular) | Fe(III)hydoxamate, unloaded [periplasm] + H+ [periplasm] → H+ [cytosol] + Fe(III)hydoxamate, unloaded [extracellular space] | several | - | - | -
Ferrichrome transport via ABC system (periplasm) | ATP [cytosol] + H2O [cytosol] + Ferrichrome [periplasm] → ADP [cytosol] + Ferrichrome [cytosol] + H+ [cytosol] + Phosphate [cytosol] | several | 3.6.3.34 | (SEED_fig_6666666_289157_peg_2186 and SEED_fig_6666666_289157_peg_2188) or (SEED_fig_6666666_289157_peg_2186 and SEED_fig_6666666_289157_peg_2187 and SEED_fig_6666666_289157_peg_2188) | -
Ferrichrome reductase | 2 Ferrichrome + Reduced riboflavin → 2 Fe2+ + 2 Ferrichrome minus Fe(III) + 2 H+ + Riboflavin | cytosol | - | - | -
Ferrichrome (minus Fe) secretion (to periplasm) | Ferrichrome minus Fe(III) [cytosol] + H+ [periplasm] → H+ [cytosol] + Ferrichrome minus Fe(III) [periplasm] | several | - | - | -
Ferrichrome (minus Fe) secretion (to extracellular) | Ferrichrome minus Fe(III) [periplasm] + H+ [periplasm] → H+ [cytosol] + Ferrichrome minus Fe(III) [extracellular space] | several | - | - | -
Fe-enterobactin transport via ABC system (periplasm) | ATP [cytosol] + H2O [cytosol] + Fe-enterobactin [periplasm] → ADP [cytosol] + Fe-enterobactin [cytosol] + H+ [cytosol] + Phosphate [cytosol] | several | 3.6.3.34 | SEED_fig_6666666_289157_peg_2926 or (SEED_fig_6666666_289157_peg_2924 and SEED_fig_6666666_289157_peg_2926) or (SEED_fig_6666666_289157_peg_2924 and SEED_fig_6666666_289157_peg_2925 and SEED_fig_6666666_289157_peg_2926) | -
Fe-enterobactin reduction (Fe(III)-unloading) | 2 Fe-enterobactin + Reduced riboflavin → 2 Enterochelin + 2 Fe2+ + 2 H+ + Riboflavin | cytosol | - | - | -
Enterochelin transport (secretion periplasm) | Enterochelin [periplasm] + H+ [periplasm] → H+ [cytosol] + Enterochelin [extracellular space] | several | - | SEED_fig_6666666_289157_peg_1181 | -
Ferroxamine transport via ABC system (periplasm) | ATP [cytosol] + H2O [cytosol] + Ferroxamine [periplasm] → ADP [cytosol] + Ferroxamine [cytosol] + H+ [cytosol] + Phosphate [cytosol] | several | - | (SEED_fig_6666666_289157_peg_2186 and SEED_fig_6666666_289157_peg_2188) or (SEED_fig_6666666_289157_peg_2186 and SEED_fig_6666666_289157_peg_2187 and SEED_fig_6666666_289157_peg_2188) | -
Ferroxamine reductase | FADH2 + 2 Ferroxamine → FAD + 2 Fe2+ + 2 Ferroxamine minus Fe(3) + 2 H+ | cytosol | - | - | -
Ferroxamine (minus Fe3) secretion (to periplasm) | Ferroxamine minus Fe(3) [cytosol] + H+ [periplasm] → H+ [cytosol] + Ferroxamine minus Fe(3) [periplasm] | several | - | - | -
Ferroxamine (minus Fe3) secretion (to extracellular) | Ferroxamine minus Fe(3) [periplasm] + H+ [periplasm] → H+ [cytosol] + Ferroxamine minus Fe(3) [extracellular space] | several | - | - | -
Magnesium (+2) transport in via diffusion | Magnesium [periplasm] → Magnesium [cytosol] | several | - | SEED_fig_6666666_289157_peg_2142 | -
Molybdate transport via ABC system (periplasm) | ATP [cytosol] + H2O [cytosol] + Molybdate [periplasm] → ADP [cytosol] + H+ [cytosol] + Molybdate [cytosol] + Phosphate [cytosol] | several | 3.6.3.29 | SEED_fig_6666666_289157_peg_110 or (SEED_fig_6666666_289157_peg_110 and SEED_fig_6666666_289157_peg_3333) or (SEED_fig_6666666_289157_peg_2709 and SEED_fig_6666666_289157_peg_3333) or (SEED_fig_6666666_289157_peg_947 and SEED_fig_6666666_289157_peg_948 and SEED_fig_6666666_289157_peg_949) | -
Sodium proton antiporter (H:NA is 1.5) (periplasm) | 2 Sodium [cytosol] + 3 H+ [periplasm] → 3 H+ [cytosol] + 2 Sodium [periplasm] | several | - | SEED_fig_6666666_289157_peg_1291 | -
Sodium transport out via proton antiport (cytoplasm to periplasm) | Sodium [cytosol] + H+ [periplasm] → H+ [cytosol] + Sodium [periplasm] | several | - | SEED_fig_6666666_289157_peg_1573 or SEED_fig_6666666_289157_peg_194 or SEED_fig_6666666_289157_peg_2090 or SEED_fig_6666666_289157_peg_3509 or SEED_fig_6666666_289157_peg_754 | -
Ammonia reversible transport (periplasm) | Ammonium [periplasm] ⇌ Ammonium [cytosol] | several | - | none (spontaneous) | -
NO transport (diffusion) | Nitric oxide [periplasm] ⇌ Nitric oxide [cytosol] | several | - | none (spontaneous) | -
O2 transport via diffusion (periplasm) | O2 [periplasm] ⇌ O2 [cytosol] | several | - | none (spontaneous) | -
Phosphate transport via ABC system (uptake, periplasm) | ATP [cytosol] + H2O [cytosol] + Phosphate [periplasm] → ADP [cytosol] + H+ [cytosol] + 2 Phosphate [cytosol] | several | 3.6.3.27 | SEED_fig_6666666_289157_peg_3326 or (SEED_fig_6666666_289157_peg_2744 and SEED_fig_6666666_289157_peg_2745 and SEED_fig_6666666_289157_peg_2746 and SEED_fig_6666666_289157_peg_2747) | -
Salmochelin S4 Fe III transport via ABC system periplasm | ATP [cytosol] + H2O [cytosol] + Salmochelin-S4-Fe-III [periplasm] → ADP [cytosol] + H+ [cytosol] + Phosphate [cytosol] + Salmochelin-S4-Fe-III [cytosol] | several | - | SEED_fig_6666666_289157_peg_2926 or (SEED_fig_6666666_289157_peg_160 and SEED_fig_6666666_289157_peg_2925) or (SEED_fig_6666666_289157_peg_2924 and SEED_fig_6666666_289157_peg_2926) or (SEED_fig_6666666_289157_peg_2924 and SEED_fig_6666666_289157_peg_2925 and SEED_fig_6666666_289157_peg_2926) | -
Salmochelin S4 Fe III reduction Fe III unloading | Reduced riboflavin + 2 Salmochelin-S4-Fe-III → 2 Fe2+ + 2 H+ + Riboflavin + 2 Salmochelin-S4 | cytosol | - | - | -
Salmochelin S4 transport secretion periplasm | H+ [periplasm] + Salmochelin-S4 [periplasm] → H+ [cytosol] + Salmochelin-S4 [extracellular space] | several | - | - | -
Sulfate transport in via proton symport (periplasm to cytoplasm) | H+ [periplasm] + Sulfate [periplasm] → H+ [cytosol] + Sulfate [cytosol] | several | - | SEED_fig_6666666_289157_peg_3416 | -
Sulfate transport via ABC system (periplasm) | ATP [cytosol] + H2O [cytosol] + Sulfate [periplasm] → ADP [cytosol] + H+ [cytosol] + Phosphate [cytosol] + Sulfate [cytosol] | several | 3.6.3.25 | SEED_fig_6666666_289157_peg_110 or SEED_fig_6666666_289157_peg_3337 or (SEED_fig_6666666_289157_peg_110 and SEED_fig_6666666_289157_peg_3333) or (SEED_fig_6666666_289157_peg_2709 and SEED_fig_6666666_289157_peg_3333) or (SEED_fig_6666666_289157_peg_2709 and SEED_fig_6666666_289157_peg_3336) or (SEED_fig_6666666_289157_peg_947 and SEED_fig_6666666_289157_peg_948 and SEED_fig_6666666_289157_peg_949) | -
Thiosulfate transport via ABC system (periplasm) | ATP [cytosol] + H2O [cytosol] + Thiosulfate [periplasm] → ADP [cytosol] + H+ [cytosol] + Phosphate [cytosol] + Thiosulfate [cytosol] | several | 3.6.3.25 | SEED_fig_6666666_289157_peg_110 or (SEED_fig_6666666_289157_peg_110 and SEED_fig_6666666_289157_peg_3333) or (SEED_fig_6666666_289157_peg_2709 and SEED_fig_6666666_289157_peg_3333) or (SEED_fig_6666666_289157_peg_2709 and SEED_fig_6666666_289157_peg_3336) | -
Cadmium (Cd+2) transport out via proton antiport (periplasm) | Cadmium [cytosol] + H+ [periplasm] → H+ [cytosol] + Cadmium [periplasm] | several | - | SEED_fig_6666666_289157_peg_3318 | -
Cadmium (+2) transport in via permease (no H+) | Cadmium [periplasm] → Cadmium [cytosol] | several | - | - | -
Cobalt (Co+2) transport out via proton antiport (periplasm) | Co2+ [cytosol] + H+ [periplasm] → H+ [cytosol] + Co2+ [periplasm] | several | - | SEED_fig_6666666_289157_peg_3318 | -
Cobalt transport in via permease (no H+) | Co2+ [periplasm] → Co2+ [cytosol] | several | - | SEED_fig_6666666_289157_peg_2142 | -
Potassium transport in via proton symport (periplasm) | H+ [periplasm] + Potassium [periplasm] → H+ [cytosol] + Potassium [cytosol] | several | - | SEED_fig_6666666_289157_peg_1502 or SEED_fig_6666666_289157_peg_1503 or SEED_fig_6666666_289157_peg_588 or (SEED_fig_6666666_289157_peg_1502 and SEED_fig_6666666_289157_peg_1503) | -
Potassium transport out via proton antiport (periplasm) | Potassium [cytosol] + H+ [periplasm] → H+ [cytosol] + Potassium [periplasm] | several | - | SEED_fig_6666666_289157_peg_1703 or SEED_fig_6666666_289157_peg_1801 or SEED_fig_6666666_289157_peg_2090 or SEED_fig_6666666_289157_peg_3509 or SEED_fig_6666666_289157_peg_754 | -
Manganese (Mn+2) transport out via proton antiport (periplasm) | Mn2+ [cytosol] + H+ [periplasm] → H+ [cytosol] + Mn2+ [periplasm] | several | - | SEED_fig_6666666_289157_peg_3318 | -
Manganese Mn2 transport via ABC system periplasm | ATP [cytosol] + H2O [cytosol] + Mn2+ [periplasm] → ADP [cytosol] + H+ [cytosol] + Mn2+ [cytosol] + Phosphate [cytosol] | several | 3.6.3.35 | SEED_fig_6666666_289157_peg_1016 | -
Nickle (Ni+2) transport out via proton antiport (periplasm) | Nickel [cytosol] + H+ [periplasm] → H+ [cytosol] + Nickel [periplasm] | several | - | SEED_fig_6666666_289157_peg_3318 | -
Nickel (+2) transport in via permease (no H+) | Nickel [periplasm] → Nickel [cytosol] | several | - | SEED_fig_6666666_289157_peg_2142 | -
Nickel transport via ABC system (uptake, periplasm) | ATP [cytosol] + H2O [cytosol] + Nickel [periplasm] → ADP [cytosol] + H+ [cytosol] + Nickel [cytosol] + Phosphate [cytosol] | several | 3.6.3.24 | SEED_fig_6666666_289157_peg_1016 or SEED_fig_6666666_289157_peg_2570 or SEED_fig_6666666_289157_peg_2571 or (SEED_fig_6666666_289157_peg_1855 and SEED_fig_6666666_289157_peg_1856) or (SEED_fig_6666666_289157_peg_1855 and SEED_fig_6666666_289157_peg_2570) or (SEED_fig_6666666_289157_peg_1855 and SEED_fig_6666666_289157_peg_2570 and SEED_fig_6666666_289157_peg_2571 and SEED_fig_6666666_289157_peg_4) | -
Zinc (Zn+2) transport out via proton antiport (periplasm) | Zinc [cytosol] + H+ [periplasm] → H+ [cytosol] + Zinc [periplasm] | several | - | SEED_fig_6666666_289157_peg_3318 | -
Zinc (Zn+2) transport via ABC system (periplasm) | ATP [cytosol] + H2O [cytosol] + Zinc [periplasm] → ADP [cytosol] + H+ [cytosol] + Phosphate [cytosol] + Zinc [cytosol] | several | 3.6.3.5 | SEED_fig_6666666_289157_peg_1016 or SEED_fig_6666666_289157_peg_400 or (SEED_fig_6666666_289157_peg_399 and SEED_fig_6666666_289157_peg_400) or (SEED_fig_6666666_289157_peg_400 and SEED_fig_6666666_289157_peg_401) or (SEED_fig_6666666_289157_peg_3085 and SEED_fig_6666666_289157_peg_3086 and SEED_fig_6666666_289157_peg_3087) | -

Subsystem: Inorganic Ion Transport and Metabolism